*Valine, leucine, and isoleucine biosynthesis in Leishmania major
Subsystem of all_models_refined (auz107/DS_Lab), a genome-scale metabolic model of Leishmania major. It holds 3 reactions and 4 genes.

- ATP + L Isoleucine + tRNA Ile HOX => AMP + L Isoleucyl tRNA Ile + Diphosphate in the cytosol. Isoleucyl-tRNA synthetase (EC 6.1.1.5), encoded by LmjF36.5620 or LmjF18.1220.
- ATP + L Leucine + tRNA Leu HOX => AMP + L Leucyl tRNA Leu + Diphosphate in the cytosol. Leucyl-tRNA synthetase (EC 6.1.1.4), encoded by LmjF13.1100.
- ATP + tRNA Val HOX + L Valine => AMP + Diphosphate + L Valyl tRNA Val in the cytosol. Valyl-tRNA synthetase (EC 6.1.1.9), encoded by LmjF30.3130.

Genes: LmjF36.5620, LmjF18.1220, LmjF13.1100, LmjF30.3130